One subsystem of Path2Models BMID000000141356, a genome-scale metabolic model of Zymomonas mobilis subsp. pomaceae (strain ATCC 29192 / JCM 10191 / NBRC 13757 / NCIMB 11200 / NRRL B-4491): 22 reactions and 24 genes.
The model assigns no subsystems; reactions are grouped by the KEGG pathway of their KEGG reaction, so a group may be only a fragment of its pathway. Arrows are two-way because the pipeline did not curate directions.

1. (R)-S-Lactoylglutathione methylglyoxal-lyase (isomerizing), EC 4.4.1.5
   methylglyoxal + glutathione <=> (R)-S-lactoylglutathionate(1-)  (intracellular)
   Genes: Zymop_0485

2. (R)-S-Lactoylglutathione hydrolase, EC 3.1.2.6
   H(+) + (R)-lactate + glutathione <=> (R)-S-lactoylglutathionate(1-) + H2O  (intracellular)
   Genes: Zymop_0486

3. Acetyl-CoA:carbon-dioxide ligase (ADP-forming), EC 6.4.1.2
   H(+) + malonyl-CoA(5-) + ADP + phosphate <=> acetyl-CoA(4-) + ATP + bicarbonate  (intracellular)
   Genes: Zymop_0506 or Zymop_0507 or Zymop_0621 or Zymop_0636

4. acetyl-CoA:enzyme N6-(dihydrolipoyl)lysine S-acetyltransferase, EC 2.3.1.12
   dihydrolipoylprotein + acetyl-CoA(4-) <=> CoA + [Dihydrolipoyllysine-residue acetyltransferase] S-acetyldihydrolipoyllysine  (intracellular)
   Genes: Zymop_0708 or Zymop_0706 or Zymop_1505 or Zymop_1506

5. R03270, EC 1.2.4.1
   H(+) + [Dihydrolipoyllysine-residue acetyltransferase] S-acetyldihydrolipoyllysine + Thiamine diphosphate <=> 2-Hydroxyethyl-ThPP + Enzyme N6-(lipoyl)lysine  (intracellular)
   Genes: Zymop_1505 or Zymop_1506 or Zymop_0706 or Zymop_0708

6. pyruvate:thiamin diphosphate acetaldehydetransferase (decarboxylating), EC 1.2.4.1, 2.2.1.6, 4.1.1.1
   H(+) + H(+) + pyruvate + Thiamine diphosphate <=> CO(2) + 2-Hydroxyethyl-ThPP  (intracellular)
   Genes: Zymop_1505 or Zymop_1506 or Zymop_0156 or Zymop_0157 or Zymop_0545 or Zymop_0706 or Zymop_0708

7. phosphate:oxaloacetate carboxy-lyase (adding phosphate;phosphoenolpyruvate-forming), EC 4.1.1.31
   H(+) + oxaloacetate + phosphate <=> CO(2) + H2O + phosphoenolpyruvate  (intracellular)
   Genes: Zymop_1599

8. (S)-malate:NAD+ oxidoreductase (decarboxylating), EC 1.1.1.38, 1.1.1.39, 1.1.1.40, 4.1.1.3
   NAD(+) + (S)-malate <=> NADH(2-) + CO(2) + pyruvate  (intracellular)
   Genes: Zymop_1191

9. pyruvate:ferredoxin 2-oxidoreductase (CoA-acetylating), EC 1.2.7.-, 1.2.7.1
   H(+) + CO(2) + reduced ferredoxin + acetyl-CoA(4-) <=> CoA + oxidized ferredoxin + pyruvate  (intracellular)
   Genes: Zymop_0706 or Zymop_0708 or Zymop_1505 or Zymop_1506 or Zymop_1543

10. ATP:pyruvate 2-O-phosphotransferase, EC 2.7.1.40
   pyruvate + ATP <=> H(+) + ADP + phosphoenolpyruvate  (intracellular)
   Genes: Zymop_1052

11. NTP:pyruvate O2-phosphotransferase, EC 2.7.1.40
   pyruvate + ribonucleoside triphosphate <=> ribonucleoside diphosphate + phosphoenolpyruvate  (intracellular)
   Genes: Zymop_1052

12. ATP:oxaloacetate carboxy-lyase (transphosphorylating;phosphoenolpyruvate-forming), EC 4.1.1.49
   CO(2) + ADP + phosphoenolpyruvate <=> ATP + oxaloacetate  (intracellular)
   Genes: Zymop_1599

13. GTP:oxaloacetate carboxy-lyase (adding GTP;phosphoenolpyruvate-forming), EC 4.1.1.32
   H(+) + oxaloacetate + GTP <=> CO(2) + GDP(2-) + phosphoenolpyruvate  (intracellular)
   Genes: Zymop_1599

14. ITP:oxaloacetate carboxy-lyase (adding ITP; phosphoenolpyruvate-forming), EC 4.1.1.32, 4.1.1.49
   H(+) + CO(2) + phosphoenolpyruvate + IDP <=> ITP(3-) + oxaloacetate  (intracellular)
   Genes: Zymop_1599

15. ATP:pyruvate,water phosphotransferase, EC 2.7.9.2
   H2O + pyruvate + ATP <=> 2 H(+) + AMP + phosphoenolpyruvate + phosphate  (intracellular)
   Genes: Zymop_1052

16. (R)-Lactate:NAD+ oxidoreductase, EC 1.1.1.28
   H(+) + NADH(2-) + pyruvate <=> (R)-lactate + NAD(+)  (intracellular)
   Genes: Zymop_0072 or Zymop_0916

17. enzyme N6-(dihydrolipoyl)lysine:NAD+ oxidoreductase, EC 1.8.1.4
   H(+) + NADH(2-) + Enzyme N6-(lipoyl)lysine <=> dihydrolipoylprotein + NAD(+)  (intracellular)
   Genes: Zymop_0706 or Zymop_0708 or Zymop_1505 or Zymop_1506

18. Acetyl-CoA:formate C-acetyltransferase, EC 1.97.1.4, 2.3.1.54
   CoA + pyruvate <=> acetyl-CoA(4-) + formate  (intracellular)
   Genes: Zymop_1543 or Zymop_0706 or Zymop_0708 or Zymop_1505 or Zymop_1506

19. acetyl-CoA:3-methyl-2-oxobutanoate C-acetyltransferase (thioester-hydrolysing, carboxymethyl-forming), EC 2.3.3.13, 4.1.3.12
   H2O + acetyl-CoA(4-) + 3-methyl-2-oxobutanoate <=> H(+) + CoA + (2S)-2-isopropylmalate(2-)  (intracellular)
   Genes: Zymop_0364

20. acetyl-CoA:2-oxoglutarate C-acetyltransferase (thioester-hydrolysing, carboxymethyl forming), EC 2.3.3.14, 4.1.3.21
   H2O + 2-oxoglutarate + acetyl-CoA(4-) <=> H(+) + (2R)-homocitrate + CoA  (intracellular)
   Genes: Zymop_1299

21. Succinate:ubiquinone oxidoreductase, EC 1.3.5.1
   succinate(2-) + Ubiquinone <=> Ubiquinol + fumarate(2-)  (intracellular)
   Genes: Zymop_0648 or Zymop_0649

22. (S)-malate hydro-lyase (fumarate-forming), EC 4.2.1.2
   H2O + fumarate(2-) <=> (S)-malate  (intracellular)
   Genes: Zymop_0032

Genes: Zymop_1505, Zymop_1506, Zymop_0156, Zymop_0157, Zymop_0545, Zymop_0706, Zymop_0708, Zymop_1052, Zymop_0032, Zymop_0364, Zymop_1299, Zymop_1599, Zymop_0485, Zymop_0072, Zymop_0916, Zymop_0486, Zymop_1191, Zymop_1543, Zymop_0506, Zymop_0507, Zymop_0621, Zymop_0636, Zymop_0648, Zymop_0649

Subsystem: Pyruvate metabolism